One subsystem of Path2Models BMID000000140602, a genome-scale metabolic model of Burkholderia gladioli (strain BSR3): 1 reaction and 1 gene.
The model assigns no subsystems; reactions are grouped by the KEGG pathway of their KEGG reaction, so a group may be only a fragment of its pathway. Arrows are two-way because the pipeline did not curate directions.

1. MNXR59987_i, EC 2.4.1.144
   MNXM4136 + UDP-N-acetyl-alpha-D-glucosamine(2-) <=> MNXM13387 + UDP  (intracellular)
   Genes: bgla_1g04500

Subsystem: N-Glycan biosynthesis